# beta-Lactam resistance - Wolbachia endosymbiont of Drosophila melanogaster
KEGG pathway wol01501
Organism: Wolbachia endosymbiont of Drosophila melanogaster (Prokaryotes > Bacteria > Alphaproteobacteria > Wolbachia)
Derived from the reference map by orthology, which does not show that the pathway is active here.
Class: Human Diseases > Drug resistance: antimicrobial

## Interactions and regulation (reference wiring, genes placed by orthology)
* beta-Lactam antibiotics inhibits WD_0719 [mrdA], WD_1273 [ftsI] and WD_0068 [tolC].

## Genes
* WD_0068: outer membrane protein TolC, putative [K12340]
* WD_0719: penicillin-binding protein [K05515; EC 3.4.16.4]
* WD_1273: penicillin-binding protein [K03587; EC 3.4.16.4]
